Organism: Rattus norvegicus
Category: Metabolite Pathway / Metabolic
Propagated by homology from SMP0015183

## Description
Phosphatidylethanolamines (PE) are a class of phospholipids that incorporate a phosphoric acid headgroup into a diacylglycerol backbone. They are the second most abundant phospholipid in eukaryotic cell membranes, and contrary to phosphatidylcholine, it is concentrated with phosphatidylserine in the cell membrane's inner leaflet. In the visualization, all enzymes that are dark green in colour are membrane-localized. The first pathway synthesizes phosphatidylethanolamine from ethanolamine via the Kennedy pathway. First, the cytosol-localized enzyme choline/ethanolamine kinase catalyzes the conversion of choline into phosphocholine. Second, choline-phosphate cytidylyltransferase, localized to the endoplasmic reticulum membrane, catalyzes the conversion of phosphocholine to CDP-choline. Last, choline/ethanolaminephosphotransferase catalyzes phosphatidylcholine biosynthesis from CDP-choline. It requires either magnesium or manganese ions as cofactors. Phosphatidylethanolamine is also synthesized from phosphatidylserine at the mitochondrial inner membrane by phosphatidylserine decarboxylase. Phosphatidylserine, itself, is synthesized using a base-exchange reaction with phosphatidylcholine. This reaction is catalyzed by phosphatidylserine synthase which is located in the endoplasmic reticulum membrane.

## Proteins
Phosphatidylserine decarboxylase proenzyme, mitochondrial (Pisd, D3ZAW2); Phosphatidylserine synthase 1 (Ptdss1, Q5PQL5); Ethanolamine-phosphate cytidylyltransferase (Pcyt2, O88637); Choline kinase alpha (Chka, Q01134); Cholinephosphotransferase 1 (Chpt1, Q66H21)

## Metabolites
Adenosine diphosphate; Adenosine triphosphate; CDP-Ethanolamine; Carbon dioxide; Choline; Cytidine monophosphate; Cytidine triphosphate; DG(16:1(9Z)/20:0/0:0); Ethanolamine; Hydrogen Ion; L-Serine; O-Phosphoethanolamine; PC(16:1(9Z)/20:0); PE(16:1(9Z)/20:0); PS(16:1(9Z)/20:0); Pyrophosphate

## Steps
1. PC(16:1(9Z)/20:0) + L-Serine => Choline + PS(16:1(9Z)/20:0); catalyst: Phosphatidylserine synthase 1 (Ptdss1); EC 2.7.8.-
2. Transport: PS(16:1(9Z)/20:0) [Endoplasmic Reticulum Membrane] => PS(16:1(9Z)/20:0) [Mitochondrial Inner Membrane]
3. PS(16:1(9Z)/20:0) => PE(16:1(9Z)/20:0) + Carbon dioxide; catalyst: Phosphatidylserine decarboxylase proenzyme, mitochondrial (Pisd)
4. Transport: PE(16:1(9Z)/20:0) [Endoplasmic Reticulum Membrane] => PE(16:1(9Z)/20:0) [Mitochondrial Inner Membrane]
5. Ethanolamine + Adenosine triphosphate => Adenosine diphosphate + Hydrogen Ion + O-Phosphoethanolamine; catalyst: Choline/ethanolamine kinase (Chka); EC 2.7.1.82
6. Cytidine triphosphate + O-Phosphoethanolamine => CDP-Ethanolamine + Pyrophosphate; catalyst: Ethanolamine-phosphate cytidylyltransferase (Pcyt2); EC 2.7.7.14
7. CDP-Ethanolamine + DG(16:1(9Z)/20:0/0:0) => Cytidine monophosphate + PE(16:1(9Z)/20:0); catalyst: Cholinephosphotransferase 1 (Chpt1)

## Linked pathways
Phosphatidylcholine Biosynthesis via PC(16:1(9Z)/20:0)

## References
PMID 15057822, PMID 15632090, PMID 22673903, PMID 15489334, PMID 6862014, PMID 2618245

Pathway: Phosphatidylethanolamine Biosynthesis PE(16:1(9Z)/20:0) (SMP0087598, PW088617)